Nucleotide interconversion in Staphylococcus aureus subsp aureus DR10
Subsystem of AGORA2 Staphylococcus aureus subsp aureus DR10, a genome-scale metabolic model of Staphylococcus aureus subsp aureus DR10, version 2.01. It holds 67 reactions and 29 genes.

- 2,3-cyclic UMP(1-) + H2O => 3-UMP(2-) + H+ in the cytosol. 2,3-Cyclic UMP 3-nucleotidohydrolase (EC 3.1.4.16), encoded by ST398NM02_RS07580 or ST398NM02_RS14910.
- 2,3-Cyclic CMP + H2O => 3-cmp + H+ in the cytosol. 2,3-Cyclic CMP 3-nucleotidohydrolase (EC 3.1.4.16), encoded by ST398NM02_RS07580 or ST398NM02_RS14910.
- 2,3-Cyclic AMP + H2O => 3-AMP(2-) + H+ in the cytosol. 2,3-Cyclic AMP 3-nucleotidohydrolase (EC 3.1.4.16), encoded by ST398NM02_RS14910 or ST398NM02_RS07580.
- 2,3-Cyclic GMP + H2O => 3-GMP + H+ in the cytosol. 2,3-Cyclic GMP 3-nucleotidohydrolase (EC 3.1.4.16), encoded by ST398NM02_RS07580 or ST398NM02_RS14910.
- AMP + ATP <=> 2 ADP in the cytosol. Adenylate Kinase (EC 2.7.4.3), encoded by 1155079.3.2440_17.peg.
- AMP + triphosphate(5-) <=> ADP + Diphosphate in the cytosol. adenylate kinase (Inorganic triphosphate) (EC 2.7.4.3), encoded by ST398NM02_RS16645.
- AMP + GTP <=> ADP + GDP in the cytosol. Adentylate Kinase (GTP) (EC 2.7.4.10, 2.7.4.4), encoded by 1155079.3.2440_17.peg.
- ATP => 3,5-cyclic AMP(1-) + Diphosphate in the cytosol. Adenylate Cyclase (EC 4.6.1.1), encoded by ST398NM02_RS07680 or ST398NM02_RS07680.
- ADPribose + H2O => AMP + 2 H+ + alpha-D-Ribose 5-phosphate in the cytosol. ADPribose Diphosphatase (EC 3.6.1.13), encoded by ST398NM02_RS05085.
- H2O + adenosine 3,5-bismonophosphate(4-) => AMP + phosphate in the cytosol. 3, 5-Bisphosphate Nucleotidase (EC 3.1.3.7, 3.1.3.97), no gene assigned.
- ATP + Cytidine => ADP + CMP + H+ in the cytosol. ATPcytidine 5-Phosphotransferase (EC 2.7.1.213, 2.7.1.48), encoded by ST398NM02_RS05635.
- Cytidine + GTP => CMP + GDP + H+ in the cytosol. cytidine kinase (GTP) (EC 2.7.1.213, 2.7.1.48), encoded by ST398NM02_RS05635.
- ATP + CMP <=> ADP + CDP in the cytosol. Cytidylate Kinase (CMP) (EC 2.7.4.14, 2.7.4.25), encoded by ST398NM02_RS04660.
- AMP + CTP <=> ADP + CDP in the cytosol. adenylate kinase (CTP), encoded by 1155079.3.2440_17.peg.
- ATP + CDP <=> ADP + CTP in the cytosol. Nucleoside-Diphosphate Kinase (ATP:CDP) (EC 2.7.4.6), encoded by ST398NM02_RS04610.
- CTP + Reduced thioredoxin => dCTP + H2O + Oxidized thioredoxin in the cytosol. ribonucleoside-triphosphate reductase (CTP) (EC 1.17.4.2), encoded by ST398NM02_RS13405.
- AMP + dCTP <=> ADP + dCDP in the cytosol. adenylate kinase (dCTP), encoded by 1155079.3.2440_17.peg.
- ATP + dCMP <=> ADP + dCDP in the cytosol. Cytidylate Kinase (dCMP) (EC 2.7.4.13, 2.7.4.14, 2.7.4.25), encoded by ST398NM02_RS04660.
- ATP + dCDP <=> ADP + dCTP in the cytosol. Nucleoside-Diphosphate Kinase (ATP:dCDP) (EC 2.7.4.6), encoded by ST398NM02_RS04610.
- CDP + Reduced thioredoxin => dCDP + H2O + Oxidized thioredoxin in the cytosol. Ribonucleoside-Diphosphate Reductase (CDP) (EC 1.17.4.1), encoded by ST398NM02_RS10120 and ST398NM02_RS10115 and ST398NM02_RS10110.
- ATP + Deoxyuridine => ADP + dUMP + H+ in the cytosol. Deoxyuridine Kinase (ATP:Deoxyuridine) (EC 2.7.1.145, 2.7.1.21), encoded by ST398NM02_RS10710.
- dUMP + 5,10-Methylenetetrahydrofolate => 7,8-Dihydrofolate + dTMP in the cytosol. Thymidylate Synthase (EC 2.1.1.45), encoded by 1155079.3.1317_20.peg.
- ATP + dTMP => ADP + dTDP in the cytosol. DTMP Kinase (EC 2.7.4.12, 2.7.4.13, 2.7.4.9), encoded by ST398NM02_RS15685.
- AMP + dTTP <=> ADP + dTDP in the cytosol. adenylate kinase (dTTP), encoded by 1155079.3.2440_17.peg.
- ATP + dTDP <=> ADP + dTTP in the cytosol. Nucleoside-Diphosphate Kinase (ATP:dTDP) (EC 2.7.4.6), encoded by ST398NM02_RS04610.
- Deoxyuridine + phosphate <=> 2-Deoxy-D-ribose 1-phosphate + uracil in the cytosol. Deoxyuridine Phosphorylase (EC 2.4.2.1, 2.4.2.2, 2.4.2.3, 2.4.2.4), encoded by ST398NM02_RS10810 or ST398NM02_RS10800.
- H2O + Inosine => Hypoxanthine + D-ribose in the cytosol. Inosine hydrolase (EC 3.2.2.8), encoded by ST398NM02_RS11840.
- ATP + GDP <=> ADP + GTP in the cytosol. Nucleoside-Diphosphate Kinase (ATP:GDP) (EC 2.7.4.6), encoded by ST398NM02_RS04610.
- ATP + UDP <=> ADP + UTP in the cytosol. Nucleoside-Diphosphate Kinase (ATP:UDP) (EC 2.7.4.6), encoded by 1155079.3.35_16.peg.
- ATP + Ammonium + UTP => ADP + CTP + 2 H+ + phosphate in the cytosol. CTP Synthase (NH3) (EC 6.3.4.2), encoded by ST398NM02_RS10750.
- Cytidine + UTP => CMP + H+ + UDP in the cytosol. UTPcytidine 5-phosphotransferase (EC 2.7.1.48), encoded by ST398NM02_RS05635.
- Reduced thioredoxin + UTP => dUTP + H2O + Oxidized thioredoxin in the cytosol. ribonucleoside-triphosphate reductase (UTP) (EC 1.17.4.2), encoded by ST398NM02_RS13405.
- AMP + dUTP <=> ADP + dUDP in the cytosol. adenylate kinase (dUTP), encoded by 1155079.3.2440_17.peg.
- ATP + dUDP <=> ADP + dUTP in the cytosol. Nucleoside-Diphosphate Kinase (ATP:dUDP) (EC 2.7.4.6), encoded by ST398NM02_RS04610.
- AMP + UTP <=> ADP + UDP in the cytosol. Uridine triphosphate:AMP phosphotransferase (EC 2.7.4.10), encoded by 1155079.3.2440_17.peg.
- AMP + H2O => Adenosine + phosphate in the cytosol. 5-Nucleotidase (AMP) (EC 3.1.3.5), encoded by ST398NM02_RS17110.
- Adenosine + phosphate <=> Adenine + alpha-D-Ribose 1-phosphate in the cytosol. Purine-Nucleoside Phosphorylase (Adenosine) (EC 2.4.2.1), encoded by ST398NM02_RS10810.
- phosphate + xanthosine <=> alpha-D-Ribose 1-phosphate + Xanthine in the cytosol. Purine-Nucleoside Phosphorylase (Xanthosine) (EC 2.4.2.-, 2.4.2.1), encoded by ST398NM02_RS10810.
- ADP + Reduced thioredoxin => dADP + H2O + Oxidized thioredoxin in the cytosol. Ribonucleoside-Diphosphate Reductase (ADP) (EC 1.17.4.1), encoded by ST398NM02_RS10110 and ST398NM02_RS10115 and ST398NM02_RS10120.
- AMP + dATP <=> ADP + dADP in the cytosol. adenylate kinase (dATP), encoded by 1155079.3.2440_17.peg.
- dATP + GMP <=> dADP + GDP in the cytosol. guanylate kinase (GMPdATP) (EC 2.7.4.8), encoded by ST398NM02_RS06685.
- ATP + dADP <=> ADP + dATP in the cytosol. Nucleoside-Diphosphate Kinase (ATP:dADP) (EC 2.7.4.6), encoded by ST398NM02_RS04610.
- ATP + dAMP(2-) <=> ADP + dADP in the cytosol. ATP:AMP Phosphotransferase Ec:2.7.4.11, encoded by ST398NM02_RS16645.
- GDP + Reduced thioredoxin => dGDP + H2O + Oxidized thioredoxin in the cytosol. Ribonucleoside-Diphosphate Reductase (GDP) (EC 1.17.4.1), encoded by ST398NM02_RS10115 and ST398NM02_RS10110 and ST398NM02_RS10120.
- AMP + dGTP <=> ADP + dGDP in the cytosol. adenylate kinase (dGTP), encoded by 1155079.3.2440_17.peg.
- ATP + dGMP <=> ADP + dGDP in the cytosol. Deoxyguanylate Kinase (dGMP:ATP) (EC 2.7.4.12, 2.7.4.13, 2.7.4.8), encoded by ST398NM02_RS06685.
- ATP + dGDP <=> ADP + dGTP in the cytosol. Nucleoside-Diphosphate Kinase (ATP:dGDP) (EC 2.7.4.6), encoded by ST398NM02_RS04610.
- Reduced thioredoxin + UDP => dUDP + H2O + Oxidized thioredoxin in the cytosol. Ribonucleoside-Diphosphate Reductase (UDP) (EC 1.17.4.1), encoded by ST398NM02_RS10110 and ST398NM02_RS10115 and ST398NM02_RS10120.
- ATP + Reduced thioredoxin => dATP + H2O + Oxidized thioredoxin in the cytosol. ribonucleoside-triphosphate reductase (ATP) (EC 1.17.4.2), encoded by ST398NM02_RS13405.
- GTP + Reduced thioredoxin => dGTP + H2O + Oxidized thioredoxin in the cytosol. ribonucleoside-triphosphate reductase (GTP) (EC 1.17.4.2), encoded by ST398NM02_RS13405.
- ATP + Thymidine => ADP + dTMP + H+ in the cytosol. Thymidine Kinase (ATP:Thymidine) (EC 2.7.1.145, 2.7.1.21), encoded by ST398NM02_RS10710.
- ATP + UMP => ADP + UDP in the cytosol. uridylate kinase (UMP) (EC 2.7.4.22), no gene assigned.
- L-aspartate + GTP + IMP => N6-(1,2-Dicarboxyethyl)-AMP + GDP + 2 H+ + phosphate in the cytosol. Adenylosuccinate Synthase (EC 6.3.4.4), encoded by 1155079.3.2496.peg.
- Cytidine + ITP(3-) => CMP + H+ + IDP(3-) in the cytosol. ITPcytidine 5-phosphotransferase (EC 2.7.4.14), encoded by ST398NM02_RS04660.
- ATP + IDP(3-) <=> ADP + ITP(3-) in the cytosol. Nucleoside-Diphosphate Kinase (ATP:IDP) (EC 2.7.4.6), encoded by ST398NM02_RS04610.
- ATP + 2-deoxyadenosine => ADP + dAMP(2-) + H+ in the cytosol. Deoxyadenosine Kinase (EC 2.7.1.145, 2.7.1.74, 2.7.1.76), encoded by (ST398NM02_RS15040 or ST398NM02_RS15035) and (ST398NM02_RS15035 or ST398NM02_RS15040).
- dAMP(2-) + H2O => 2-deoxyadenosine + phosphate in the cytosol. 5-Nucleotidase (dAMP) (EC 3.1.3.5, 3.1.3.89), encoded by ST398NM02_RS17110.
- ATP + GMP <=> ADP + GDP in the cytosol. Guanylate Kinase (GMP:ATP) (EC 2.7.4.8), encoded by ST398NM02_RS06685.
- GMP + 2 H+ + NADPH => IMP + NADP+ + Ammonium in the cytosol. GMP Reductase (EC 1.7.1.7), encoded by 1155079.3.1406.peg.
- H2O + IMP + NAD+ => H+ + NADH + Xanthosine 5-phosphate in the cytosol. IMP Dehydrogenase (EC 1.1.1.205), encoded by 1155079.3.1676_21.peg.
- ATP + L-glutamine + H2O + Xanthosine 5-phosphate => AMP + L-glutamate + GMP + 2 H+ + Diphosphate in the cytosol. GMP Synthase (EC 6.3.5.2), encoded by 1155079.3.1677_17.peg.
- GMP + H2O => Guanosine + phosphate in the cytosol. 5-Nucleotidase (GMP) (EC 3.1.3.5), encoded by ST398NM02_RS17110.
- Guanosine + H2O => Guanine + D-ribose in the cytosol. Guanosine ribohydrolase (EC 3.2.2.1), encoded by ST398NM02_RS11840.
- H2O + Xanthosine 5-phosphate => phosphate + xanthosine in the cytosol. 5-Nucleotidase (XMP) (EC 3.1.3.5), encoded by ST398NM02_RS17110.
- H2O + xanthosine => D-ribose + Xanthine in the cytosol. Xanthosine hydrolase (EC 3.2.2.8), encoded by ST398NM02_RS11840.
- dGMP + H2O => Deoxyguanosine + phosphate in the cytosol. 5-Nucleotidase (dGMP) (EC 3.1.3.5, 3.1.3.89), encoded by ST398NM02_RS17110.
- ATP + Deoxyguanosine => ADP + dGMP + H+ in the cytosol. ATP:Deoxyguanosine 5-Phosphotransferase (EC 2.7.1.113), encoded by (ST398NM02_RS15040 or ST398NM02_RS15035) and (ST398NM02_RS15040 or ST398NM02_RS15035).

Genes: ST398NM02_RS07580, ST398NM02_RS14910, 1155079.3.2440_17.peg, ST398NM02_RS16645, ST398NM02_RS07680, ST398NM02_RS05085, 1155079.3.2496.peg, ST398NM02_RS10750, ST398NM02_RS05635, ST398NM02_RS04660, ST398NM02_RS15040, ST398NM02_RS15035, ST398NM02_RS06685, ST398NM02_RS15685, ST398NM02_RS10710, ST398NM02_RS10810, ST398NM02_RS10800, 1155079.3.1406.peg, 1155079.3.1677_17.peg, ST398NM02_RS11840, 1155079.3.1676_21.peg, ST398NM02_RS04610, 1155079.3.35_16.peg, ST398NM02_RS17110, ST398NM02_RS10110, ST398NM02_RS10115, ST398NM02_RS10120, ST398NM02_RS13405, 1155079.3.1317_20.peg